Pathway: Metabolic pathways - Litorilituus sediminis (part 3 of 8)
KEGG pathway lsd01100
Organism: Litorilituus sediminis (Prokaryotes > Bacteria > other Gammaproteobacteria > Litorilituus)
Genes are placed on KEGG's reference pathway by orthology. The organism may not use every step.
Only part of this genome's gene assignments is listed here.

Deoxyribonucleotide biosynthesis, ADP/GDP/CDP/UDP => dATP/dGTP/dCTP/dUTP (module M00053, complete in this genome)
Step 5: New starting compound: CDP <=> dCDP. dCDP + Thioredoxin disulfide + H2O <=> Thioredoxin + CDP (R02024, EC 1.17.4.1). Catalysed by ribonucleoside-diphosphate reductase alpha chain: EMK97_01865; ribonucleoside-diphosphate reductase beta chain: EMK97_01860.
Step 6: dCDP <=> dCTP. ATP + dCDP <=> ADP + dCTP (R02326, EC 2.7.4.6). Catalysed by nucleoside-diphosphate kinase: EMK97_08255.
Step 7: New starting compound: UDP <=> dUDP. dUDP + Thioredoxin disulfide + H2O <=> Thioredoxin + UDP (R02018, EC 1.17.4.1). Catalysed by ribonucleoside-diphosphate reductase alpha chain: EMK97_01865; ribonucleoside-diphosphate reductase beta chain: EMK97_01860.
Step 8: dUDP <=> dUTP. ATP + dUDP <=> ADP + dUTP (R02331, EC 2.7.4.6). Catalysed by nucleoside-diphosphate kinase: EMK97_08255.

Gluconeogenesis, oxaloacetate => fructose-6P (module M00003, complete in this genome)
Step 1: Oxaloacetate <=> Phosphoenolpyruvate. ATP + Oxaloacetate <=> ADP + Phosphoenolpyruvate + CO2 (R00341, EC 4.1.1.49). Catalysed by phosphoenolpyruvate carboxykinase (ATP): pckA (EMK97_09440).
Step 2: Phosphoenolpyruvate <=> 2-Phospho-D-glycerate. Reaction R00658 (EMK97_15930), as in step 9 of module M00001.
Step 3: 2-Phospho-D-glycerate <=> 3-Phospho-D-glycerate. Reaction R01518 (EMK97_13400), as in step 8 of module M00001.
Step 4: 3-Phospho-D-glycerate <=> 3-Phospho-D-glyceroyl phosphate. Reaction R01512 (EMK97_05745), as in step 7 of module M00001.
Step 5: 3-Phospho-D-glyceroyl phosphate <=> D-Glyceraldehyde 3-phosphate. Reaction R01061 (gap, EMK97_01940), as in step 6 of module M00001.
Step 6: D-Glyceraldehyde 3-phosphate <=> Glycerone phosphate. Reaction R01015 (EMK97_00260), as in step 5 of module M00001.
Step 7: Glycerone phosphate + D-Glyceraldehyde 3-phosphate <=> D-Fructose 1,6-bisphosphate. Reaction R01068 (EMK97_05750), as in step 4 of module M00001.
Step 8: D-Fructose 1,6-bisphosphate <=> D-Fructose 6-phosphate. D-Fructose 1,6-bisphosphate + H2O <=> D-Fructose 6-phosphate + Orthophosphate (R00762, EC 3.1.3.11). Catalysed by fructose-1,6-bisphosphatase I: EMK97_09530.

Ubiquinone biosynthesis, prokaryotes, chorismate (+ polyprenyl-PP) => ubiquinol (module M00117, complete in this genome)
Step 1: Chorismate <=> 4-Hydroxybenzoate. 4-Hydroxybenzoate + Pyruvate <=> Chorismate (R01302, EC 4.1.3.40). Catalysed by chorismate lyase: EMK97_10740.
Step 2: 4-Hydroxybenzoate + all-trans-Polyprenyl diphosphate <=> 4-Hydroxy-3-polyprenylbenzoate. all-trans-Polyprenyl diphosphate + 4-Hydroxybenzoate <=> 4-Hydroxy-3-polyprenylbenzoate + Diphosphate (R05000, EC 2.5.1.39). Catalysed by 4-hydroxybenzoate polyprenyltransferase: EMK97_10735.
Step 3: 4-Hydroxy-3-polyprenylbenzoate <=> 2-Polyprenylphenol. 2-Polyprenylphenol + CO2 <=> 4-Hydroxy-3-polyprenylbenzoate (R04985, EC 4.1.1.98). Catalysed by 4-hydroxy-3-polyprenylbenzoate decarboxylase: EMK97_11095; flavin prenyltransferase: EMK97_09740.
Step 4: 2-Polyprenylphenol <=> 2-Polyprenyl-6-hydroxyphenol. 2-Polyprenylphenol + NADPH + H+ + Oxygen <=> 2-Polyprenyl-6-hydroxyphenol + NADP+ + H2O (R08768, EC 1.14.13.240). Catalysed by 2-polyprenylphenol 6-hydroxylase: EMK97_16615.
Step 5: 2-Polyprenyl-6-hydroxyphenol <=> 2-Polyprenyl-6-methoxyphenol. 2-Polyprenyl-6-hydroxyphenol + S-Adenosyl-L-methionine <=> 2-Polyprenyl-6-methoxyphenol + S-Adenosyl-L-homocysteine (R08769, EC 2.1.1.222). Catalysed by 2-polyprenyl-6-hydroxyphenyl methylase / 3-demethylubiquinone-9 3-methyltransferase: ubiG (EMK97_01870).
Step 6: 2-Polyprenyl-6-methoxyphenol <=> 2-Methoxy-6-all-trans-polyprenyl-1,4-benzoquinol. Reaction R12658.
Step 7: 2-Methoxy-6-all-trans-polyprenyl-1,4-benzoquinol <=> 5-Methoxy-2-methyl-3-(all-trans-polyprenyl)benzene-1,4-diol. S-Adenosyl-L-methionine + 2-Methoxy-6-all-trans-polyprenyl-1,4-benzoquinol <=> S-Adenosyl-L-homocysteine + 5-Methoxy-2-methyl-3-(all-trans-polyprenyl)benzene-1,4-diol (R09737, EC 2.1.1.201). Catalysed by demethylmenaquinone methyltransferase / 2-methoxy-6-polyprenyl-1,4-benzoquinol methylase: ubiE (EMK97_12725).
Step 8: 5-Methoxy-2-methyl-3-(all-trans-polyprenyl)benzene-1,4-diol <=> 3-Demethylubiquinol. 5-Methoxy-2-methyl-3-(all-trans-polyprenyl)benzene-1,4-diol + Reduced acceptor + Oxygen <=> 3-Demethylubiquinol + Acceptor + H2O (R12067, EC 1.14.99.60). Catalysed by 3-demethoxyubiquinol 3-hydroxylase: EMK97_18415.
Step 9: 3-Demethylubiquinol <=> Ubiquinol. S-Adenosyl-L-methionine + 3-Demethylubiquinol <=> S-Adenosyl-L-homocysteine + Ubiquinol (R12657, EC 2.1.1.64). Catalysed by 2-polyprenyl-6-hydroxyphenyl methylase / 3-demethylubiquinone-9 3-methyltransferase: ubiG.

Siroheme biosynthesis, glutamyl-tRNA => siroheme (module M00846, complete in this genome)
Step 1: L-Glutamyl-tRNA(Glu) <=> (S)-4-Amino-5-oxopentanoate. Reaction R04109 (EMK97_18485), as in step 2 of module M00121.
Step 2: (S)-4-Amino-5-oxopentanoate <=> 5-Aminolevulinate. Reaction R02272 (EMK97_05520, hemL, EMK97_18285), as in step 3 of module M00121.
Step 3: 5-Aminolevulinate <=> Porphobilinogen. Reaction R00036 (hemB), as in step 4 of module M00121.
Step 4: Porphobilinogen <=> Hydroxymethylbilane. Reaction R00084 (EMK97_11060), as in step 5 of module M00121.
Step 5: Hydroxymethylbilane <=> Uroporphyrinogen III. Reaction R03165 (EMK97_11065), as in step 6 of module M00121.
Step 6: Uroporphyrinogen III <=> Precorrin 2. 2 S-Adenosyl-L-methionine + Uroporphyrinogen III <=> 2 S-Adenosyl-L-homocysteine + Precorrin 2 (R03194, EC 2.1.1.107). Catalysed by uroporphyrin-III C-methyltransferase / precorrin-2 dehydrogenase / sirohydrochlorin ferrochelatase: EMK97_08995; uroporphyrin-III C-methyltransferase: cobA (EMK97_06715), cobA (EMK97_08080); uroporphyrin-III C-methyltransferase: EMK97_11070.
Step 7: Precorrin 2 <=> Sirohydrochlorin. Precorrin 2 + NAD+ <=> Sirohydrochlorin + NADH + H+ (R03947, EC 1.3.1.76). Catalysed by uroporphyrin-III C-methyltransferase / precorrin-2 dehydrogenase / sirohydrochlorin ferrochelatase: EMK97_08995.
Step 8: Sirohydrochlorin <=> Siroheme. Siroheme + 2 H+ <=> Fe2+ + Sirohydrochlorin (R02864, EC 4.99.1.4). Catalysed by uroporphyrin-III C-methyltransferase / precorrin-2 dehydrogenase / sirohydrochlorin ferrochelatase: EMK97_08995.

Methylcitrate cycle (module M00982, complete in this genome)
Step 1: Oxaloacetate + Propanoyl-CoA <=> 2-Methylcitrate. 2-Methylcitrate + CoA <=> Propanoyl-CoA + Oxaloacetate + H2O (R00931, EC 2.3.3.5). Catalysed by 2-methylcitrate synthase: EMK97_02590.
Step 2: 2-Methylcitrate <=> 2-Methyl-trans-aconitate. 2-Methylcitrate <=> 2-Methyl-trans-aconitate + H2O (R11263, EC 4.2.1.117). Catalysed by 2-methylcitrate dehydratase (2-methyl-trans-aconitate forming): acnD (EMK97_02585).
Step 3: 2-Methyl-trans-aconitate <=> (Z)-But-2-ene-1,2,3-tricarboxylate (R11264, EC 5.3.3.-). Catalysed by 2-methylaconitate isomerase: prpF (EMK97_02580).
Step 4: (Z)-But-2-ene-1,2,3-tricarboxylate <=> (2S,3R)-3-Hydroxybutane-1,2,3-tricarboxylate. (2S,3R)-3-Hydroxybutane-1,2,3-tricarboxylate <=> (Z)-But-2-ene-1,2,3-tricarboxylate + H2O (R04425, EC 4.2.1.99). Catalysed by aconitate hydratase 2 / 2-methylisocitrate dehydratase: acnB, EMK97_10145.
Step 5: (2S,3R)-3-Hydroxybutane-1,2,3-tricarboxylate <=> Succinate. (2S,3R)-3-Hydroxybutane-1,2,3-tricarboxylate <=> Pyruvate + Succinate (R00409, EC 4.1.3.30). Catalysed by isocitrate/methylisocitrate lyase: EMK97_16455; methylisocitrate lyase: prpB (EMK97_02595).
Step 6: Succinate <=> Fumarate. Reaction R02164 (EMK97_03935, EMK97_03930, sdhC, sdhD), as in step 8 of module M00009.
Step 7: Fumarate <=> (S)-Malate. Reaction R01082 (EMK97_18200, fumC), as in step 9 of module M00009.
Step 8: (S)-Malate <=> Oxaloacetate. Reaction R00342 (EMK97_15140), as in step 10 of module M00009.

Shikimate pathway, phosphoenolpyruvate + erythrose-4P => chorismate (module M00022, complete in this genome)
Step 1: Phosphoenolpyruvate + D-Erythrose 4-phosphate <=> 2-Dehydro-3-deoxy-D-arabino-heptonate 7-phosphate. Phosphoenolpyruvate + D-Erythrose 4-phosphate + H2O <=> 2-Dehydro-3-deoxy-D-arabino-heptonate 7-phosphate + Orthophosphate (R01826, EC 2.5.1.54). Catalysed by 3-deoxy-7-phosphoheptulonate synthase: aroG (EMK97_02460), EMK97_02855, EMK97_16265.
Step 2: 2-Dehydro-3-deoxy-D-arabino-heptonate 7-phosphate <=> 3-Dehydroquinate. 2-Dehydro-3-deoxy-D-arabino-heptonate 7-phosphate <=> 3-Dehydroquinate + Orthophosphate (R03083, EC 4.2.3.4). Catalysed by 3-dehydroquinate synthase: EMK97_09135.
Step 3: 3-Dehydroquinate <=> 3-Dehydroshikimate. 3-Dehydroquinate <=> 3-Dehydroshikimate + H2O (R03084, EC 4.2.1.10). Catalysed by 3-dehydroquinate dehydratase II: aroQ (EMK97_08580).
Step 4: 3-Dehydroshikimate <=> Shikimate. Shikimate + NADP+ <=> 3-Dehydroshikimate + NADPH + H+ (R02413, EC 1.1.1.25). Catalysed by shikimate dehydrogenase: EMK97_11390.
Step 5: Shikimate <=> Shikimate 3-phosphate. ATP + Shikimate <=> ADP + Shikimate 3-phosphate (R02412, EC 2.7.1.71). Catalysed by shikimate kinase: aroK (EMK97_09140).
Step 6: Shikimate 3-phosphate <=> 5-O-(1-Carboxyvinyl)-3-phosphoshikimate. Phosphoenolpyruvate + Shikimate 3-phosphate <=> Orthophosphate + 5-O-(1-Carboxyvinyl)-3-phosphoshikimate (R03460, EC 2.5.1.19). Catalysed by 3-phosphoshikimate 1-carboxyvinyltransferase: aroA (EMK97_01885).
Step 7: 5-O-(1-Carboxyvinyl)-3-phosphoshikimate <=> Chorismate. 5-O-(1-Carboxyvinyl)-3-phosphoshikimate <=> Chorismate + Orthophosphate (R01714, EC 4.2.3.5). Catalysed by chorismate synthase: EMK97_04365.

Pyridoxal phosphate biosynthesis, erythrose-4P => pyridoxal-P (module M00124, complete in this genome)
Step 1: D-Erythrose 4-phosphate <=> 4-Phospho-D-erythronate. D-Erythrose 4-phosphate + NAD+ + H2O <=> 4-Phospho-D-erythronate + NADH + H+ (R01825, EC 1.2.1.72). Catalysed by D-erythrose 4-phosphate dehydrogenase: EMK97_05740.
Step 2: 4-Phospho-D-erythronate <=> 2-Oxo-3-hydroxy-4-phosphobutanoate. 4-Phospho-D-erythronate + NAD+ <=> 2-Oxo-3-hydroxy-4-phosphobutanoate + NADH + H+ (R04210, EC 1.1.1.290). Catalysed by erythronate-4-phosphate dehydrogenase: EMK97_17535.
Step 3: 2-Oxo-3-hydroxy-4-phosphobutanoate <=> O-Phospho-4-hydroxy-L-threonine. O-Phospho-4-hydroxy-L-threonine + 2-Oxoglutarate <=> 2-Oxo-3-hydroxy-4-phosphobutanoate + L-Glutamate (R05085, EC 2.6.1.52). Catalysed by phosphoserine aminotransferase: serC (EMK97_01880).
Step 4: O-Phospho-4-hydroxy-L-threonine <=> 2-Amino-3-oxo-4-phosphonooxybutyrate. O-Phospho-4-hydroxy-L-threonine + NAD+ <=> 2-Amino-3-oxo-4-phosphonooxybutyrate + NADH + H+ (R05681, EC 1.1.1.262). Catalysed by 4-hydroxythreonine-4-phosphate dehydrogenase: pdxA (EMK97_15035).
Step 5: 2-Amino-3-oxo-4-phosphonooxybutyrate <=> 3-Amino-2-oxopropyl phosphate. 2-Amino-3-oxo-4-phosphonooxybutyrate <=> 3-Amino-2-oxopropyl phosphate + CO2 (R07406, EC 1.1.1.262). Catalysed by 4-hydroxythreonine-4-phosphate dehydrogenase: pdxA.
Step 6: 3-Amino-2-oxopropyl phosphate <=> Pyridoxine phosphate. 3-Amino-2-oxopropyl phosphate + 1-Deoxy-D-xylulose 5-phosphate <=> Pyridoxine phosphate + Orthophosphate + 2 H2O (R05838, EC 2.6.99.2). Catalysed by pyridoxine 5-phosphate synthase: EMK97_15875.
Step 7: Pyridoxine phosphate <=> Pyridoxal phosphate. Pyridoxine phosphate + Oxygen <=> Hydrogen peroxide + Pyridoxal phosphate (R00278, EC 1.4.3.5). Catalysed by pyridoxamine 5'-phosphate oxidase: pdxH (EMK97_06975).

UDP-MurNAc biosynthesis, Fru-6P => UDP-MurNAc (module M00995, complete in this genome)
Step 1: D-Fructose 6-phosphate <=> D-Glucosamine 6-phosphate. L-Glutamine + D-Fructose 6-phosphate <=> L-Glutamate + D-Glucosamine 6-phosphate (R00768, EC 2.6.1.16). Catalysed by glutamine---fructose-6-phosphate transaminase (isomerizing): glmS (EMK97_11265).
Step 2: D-Glucosamine 6-phosphate <=> alpha-D-Glucosamine 1-phosphate. alpha-D-Glucosamine 1-phosphate <=> D-Glucosamine 6-phosphate (R02060, EC 5.4.2.10). Catalysed by phosphoglucosamine mutase: EMK97_00255.
Step 3: alpha-D-Glucosamine 1-phosphate <=> N-Acetyl-alpha-D-glucosamine 1-phosphate. Acetyl-CoA + alpha-D-Glucosamine 1-phosphate <=> CoA + N-Acetyl-alpha-D-glucosamine 1-phosphate (R05332, EC 2.3.1.157). Catalysed by bifunctional UDP-N-acetylglucosamine pyrophosphorylase / glucosamine-1-phosphate N-acetyltransferase: glmU (EMK97_11275).
Step 4: N-Acetyl-alpha-D-glucosamine 1-phosphate <=> UDP-N-acetyl-alpha-D-glucosamine. UTP + N-Acetyl-alpha-D-glucosamine 1-phosphate <=> Diphosphate + UDP-N-acetyl-alpha-D-glucosamine (R00416, EC 2.7.7.23). Catalysed by bifunctional UDP-N-acetylglucosamine pyrophosphorylase / glucosamine-1-phosphate N-acetyltransferase: glmU.
Step 5: UDP-N-acetyl-alpha-D-glucosamine <=> UDP-N-acetyl-3-(1-carboxyvinyl)-D-glucosamine. Phosphoenolpyruvate + UDP-N-acetyl-alpha-D-glucosamine <=> UDP-N-acetyl-3-(1-carboxyvinyl)-D-glucosamine + Orthophosphate (R00660, EC 2.5.1.7). Catalysed by UDP-N-acetylglucosamine 1-carboxyvinyltransferase: murA (EMK97_13355).
Step 6: UDP-N-acetyl-3-(1-carboxyvinyl)-D-glucosamine <=> UDP-N-acetylmuramate. UDP-N-acetylmuramate + NAD+ <=> UDP-N-acetyl-3-(1-carboxyvinyl)-D-glucosamine + NADH + H+ (R03191, EC 1.3.1.98). Catalysed by UDP-N-acetylmuramate dehydrogenase: EMK97_09905. Alternatively: UDP-N-acetylmuramate + NADP+ <=> UDP-N-acetyl-3-(1-carboxyvinyl)-D-glucosamine + NADPH + H+ (R03192, EC 1.3.1.98). Catalysed by UDP-N-acetylmuramate dehydrogenase: EMK97_09905.

Tryptophan biosynthesis, chorismate => tryptophan (module M00023, complete in this genome)
Step 1: Chorismate <=> Anthranilate. Chorismate + Ammonia <=> Anthranilate + Pyruvate + H2O (R00985, EC 4.1.3.27). Catalysed by anthranilate synthase component I: EMK97_18665; anthranilate synthase component II: EMK97_18660. Alternatively: Chorismate + L-Glutamine <=> Anthranilate + Pyruvate + L-Glutamate (R00986, EC 4.1.3.27). Catalysed by anthranilate synthase component I: EMK97_18665; anthranilate synthase component II: EMK97_18660.
Step 2: Anthranilate <=> N-(5-Phospho-D-ribosyl)anthranilate. N-(5-Phospho-D-ribosyl)anthranilate + Diphosphate <=> Anthranilate + 5-Phospho-alpha-D-ribose 1-diphosphate (R01073, EC 2.4.2.18). Catalysed by anthranilate phosphoribosyltransferase: trpD (EMK97_18655).
Step 3: N-(5-Phospho-D-ribosyl)anthranilate <=> 1-(2-Carboxyphenylamino)-1-deoxy-D-ribulose 5-phosphate (R03509, EC 5.3.1.24). Catalysed by indole-3-glycerol phosphate synthase / phosphoribosylanthranilate isomerase: trpF (EMK97_18650).
Step 4: 1-(2-Carboxyphenylamino)-1-deoxy-D-ribulose 5-phosphate <=> Indoleglycerol phosphate. 1-(2-Carboxyphenylamino)-1-deoxy-D-ribulose 5-phosphate <=> Indoleglycerol phosphate + CO2 + H2O (R03508, EC 4.1.1.48). Catalysed by indole-3-glycerol phosphate synthase / phosphoribosylanthranilate isomerase: trpF.
Step 5: Indoleglycerol phosphate <=> L-Tryptophan. L-Serine + Indoleglycerol phosphate <=> L-Tryptophan + D-Glyceraldehyde 3-phosphate + H2O (R02722, EC 4.2.1.20). Catalysed by tryptophan synthase alpha chain: EMK97_18640; tryptophan synthase beta chain: trpB (EMK97_18645).

Glyoxylate cycle (module M00012, complete in this genome)
Step 1: Acetyl-CoA + Oxaloacetate <=> Citrate. Reaction R00351 (EMK97_03950, EMK97_16475, EMK97_02590), as in step 1 of module M00009.
Step 2: Citrate <=> cis-Aconitate. Reaction R01325 (acnB, EMK97_10145), as in step 2 of module M00009.
Step 3: cis-Aconitate <=> Isocitrate. Reaction R01900 (acnB, EMK97_10145), as in step 2 of module M00009.
Step 4: Isocitrate <=> Glyoxylate. Isocitrate <=> Succinate + Glyoxylate (R00479, EC 4.1.3.1). Catalysed by isocitrate/methylisocitrate lyase: EMK97_16455.
Step 5: Acetyl-CoA + Glyoxylate <=> (S)-Malate. (S)-Malate + CoA <=> Acetyl-CoA + H2O + Glyoxylate (R00472, EC 2.3.3.9). Catalysed by malate synthase: EMK97_16435.
Step 6: (S)-Malate <=> Oxaloacetate. Reaction R00342 (EMK97_15140), as in step 10 of module M00009.

Denitrification, nitrate => nitrogen (module M00529, complete in this genome)
Step 1: Nitrate <=> Nitrite. Nitrite + Acceptor + H2O <=> Nitrate + Reduced acceptor (R00798, EC 1.7.99.-). Catalysed by assimilatory nitrate reductase catalytic subunit: EMK97_16320; nitrate reductase (cytochrome): napA (EMK97_03605).
Alternative to step 1: Nitrate <=> Nitrite. 2 Ferrocytochrome + Nitrate <=> 2 Ferricytochrome + Nitrite + H2O (R03071, EC 1.9.6.1). Catalysed by nitrate reductase (cytochrome): napA.
Step 2: Nitrite <=> Nitric oxide. Nitric oxide + H2O + Ferricytochrome c <=> Nitrite + Ferrocytochrome c + H+ (R00783, EC 1.7.2.1). Catalysed by nitrite reductase (NO-forming) / hydroxylamine reductase: EMK97_08035. Alternatively: Nitric oxide + H2O + Oxidized azurin <=> Nitrite + Reduced azurin + H+ (R00785, EC 1.7.2.1). Catalysed by nitrite reductase (NO-forming) / hydroxylamine reductase: EMK97_08035.
Step 3: Nitric oxide <=> Nitrous oxide. 2 Nitric oxide + 2 Ferrocytochrome c + 2 H+ <=> Nitrous oxide + 2 Ferricytochrome c + H2O (R00294, EC 1.7.2.5). Catalysed by nitric oxide reductase subunit B: EMK97_13875.
Step 4: Nitrous oxide <=> Nitrogen. Nitrogen + 2 Ferricytochrome c + H2O <=> Nitrous oxide + 2 Ferrocytochrome c + 2 H+ (R02804, EC 1.7.2.4). Catalysed by nitrous-oxide reductase: EMK97_09960.

Ornithine biosynthesis, glutamate => ornithine (module M00028, complete in this genome)
Step 1: L-Glutamate <=> N-Acetyl-L-glutamate. Acetyl-CoA + L-Glutamate <=> CoA + N-Acetyl-L-glutamate (R00259, EC 2.3.1.1). Catalysed by argininosuccinate lyase / amino-acid N-acetyltransferase: EMK97_09180; amino-acid N-acetyltransferase: EMK97_09175.
Step 2: N-Acetyl-L-glutamate <=> N-Acetyl-L-glutamate 5-phosphate. ATP + N-Acetyl-L-glutamate <=> ADP + N-Acetyl-L-glutamate 5-phosphate (R02649, EC 2.7.2.8). Catalysed by acetylglutamate kinase: argB (EMK97_09195), argB (EMK97_14020).
Step 3: N-Acetyl-L-glutamate 5-phosphate <=> N-Acetyl-L-glutamate 5-semialdehyde. N-Acetyl-L-glutamate 5-semialdehyde + Orthophosphate + NADP+ <=> N-Acetyl-L-glutamate 5-phosphate + NADPH + H+ (R03443, EC 1.2.1.38). Catalysed by N-acetyl-gamma-glutamyl-phosphate reductase: EMK97_09200.
Step 4: N-Acetyl-L-glutamate 5-semialdehyde <=> N-Acetylornithine. N-Acetylornithine + 2-Oxoglutarate <=> N-Acetyl-L-glutamate 5-semialdehyde + L-Glutamate (R02283, EC 2.6.1.11). Catalysed by acetylornithine/N-succinyldiaminopimelate aminotransferase: EMK97_14045.
Step 5: N-Acetylornithine <=> L-Ornithine. N-Acetylornithine + H2O <=> Acetate + L-Ornithine (R00669, EC 3.5.1.16). Catalysed by acetylornithine deacetylase: EMK97_09205.

Guanine ribonucleotide biosynthesis, IMP => GDP,GTP (module M00050, complete in this genome)
Step 1: IMP <=> Xanthosine 5'-phosphate. IMP + NAD+ + H2O <=> Xanthosine 5'-phosphate + NADH + H+ (R01130, EC 1.1.1.205). Catalysed by IMP dehydrogenase: guaB (EMK97_08195).
Step 2: Xanthosine 5'-phosphate <=> GMP. ATP + Xanthosine 5'-phosphate + Ammonia <=> AMP + Diphosphate + GMP (R01230, EC 6.3.5.2). Catalysed by GMP synthase (glutamine-hydrolysing): EMK97_08190. Alternatively: ATP + Xanthosine 5'-phosphate + L-Glutamine + H2O <=> AMP + Diphosphate + GMP + L-Glutamate (R01231, EC 6.3.5.2). Catalysed by GMP synthase (glutamine-hydrolysing): EMK97_08190.
Step 3: GMP <=> GDP. ATP + GMP <=> ADP + GDP (R00332, EC 2.7.4.8). Catalysed by guanylate kinase: EMK97_11915.
Step 4: GDP <=> GTP. ATP + GDP <=> ADP + GTP (R00330, EC 2.7.4.6). Catalysed by nucleoside-diphosphate kinase: EMK97_08255.

Pyrimidine ribonucleotide biosynthesis, UMP => UDP/UTP,CDP/CTP (module M00052, complete in this genome)
Step 1: UMP <=> UDP. ATP + UMP <=> ADP + UDP (R00158, EC 2.7.4.22). Catalysed by uridylate kinase: EMK97_05110.
Step 2: UDP <=> UTP. ATP + UDP <=> ADP + UTP (R00156, EC 2.7.4.6). Catalysed by nucleoside-diphosphate kinase: EMK97_08255.
Step 3: UTP <=> CTP. ATP + UTP + Ammonia <=> ADP + Orthophosphate + CTP (R00571, EC 6.3.4.2). Catalysed by CTP synthase: EMK97_15925. Alternatively: ATP + UTP + L-Glutamine + H2O <=> ADP + Orthophosphate + CTP + L-Glutamate (R00573, EC 6.3.4.2). Catalysed by CTP synthase: EMK97_15925.
Step 4: CTP <=> CDP. ATP + CDP <=> ADP + CTP (R00570, EC 2.7.4.6). Catalysed by nucleoside-diphosphate kinase: EMK97_08255.

Histidine degradation, histidine => N-formiminoglutamate => glutamate (module M00045, complete in this genome)
Step 1: L-Histidine <=> Urocanate. L-Histidine <=> Urocanate + Ammonia (R01168, EC 4.3.1.3). Catalysed by histidine ammonia-lyase: hutH (EMK97_14365), EMK97_15460.
Step 2: Urocanate <=> 4-Imidazolone-5-propanoate. 4-Imidazolone-5-propanoate <=> Urocanate + H2O (R02914, EC 4.2.1.49). Catalysed by urocanate hydratase: EMK97_14360.
Step 3: 4-Imidazolone-5-propanoate <=> N-Formimino-L-glutamate. 4-Imidazolone-5-propanoate + H2O <=> N-Formimino-L-glutamate (R02288, EC 3.5.2.7). Catalysed by imidazolonepropionase: EMK97_08775.
Step 4: N-Formimino-L-glutamate <=> N-Formyl-L-glutamate. N-Formimino-L-glutamate + H2O <=> N-Formyl-L-glutamate + Ammonia (R02286, EC 3.5.3.13). Catalysed by formimidoylglutamate deiminase: EMK97_13635.
Step 5: N-Formyl-L-glutamate <=> L-Glutamate. N-Formyl-L-glutamate + H2O <=> Formate + L-Glutamate (R00525, EC 3.5.1.68). Catalysed by N-formylglutamate deformylase: hutG (EMK97_13630).

NAD biosynthesis, aspartate => quinolinate => NAD (module M00115, complete in this genome)
Step 1: L-Aspartate <=> Iminoaspartate. L-Aspartate + Oxygen <=> Iminoaspartate + Hydrogen peroxide (R00481, EC 1.4.3.16). Catalysed by L-aspartate oxidase: EMK97_15825.
Step 2: Iminoaspartate <=> Quinolinate. Quinolinate + 2 H2O + Orthophosphate <=> Iminoaspartate + Glycerone phosphate (R04292, EC 2.5.1.72). Catalysed by quinolinate synthase: nadA (EMK97_04825).
Step 3: Quinolinate <=> Nicotinate D-ribonucleotide. Nicotinate D-ribonucleotide + Diphosphate + CO2 <=> Quinolinate + 5-Phospho-alpha-D-ribose 1-diphosphate (R03348, EC 2.4.2.19). Catalysed by nicotinate-nucleotide pyrophosphorylase (carboxylating): EMK97_10265.
Step 4: Nicotinate D-ribonucleotide <=> Deamino-NAD+. ATP + Nicotinate D-ribonucleotide <=> Diphosphate + Deamino-NAD+ (R03005, EC 2.7.7.18). Catalysed by nicotinate-nucleotide adenylyltransferase: EMK97_04935.
Step 5: Deamino-NAD+ <=> NAD+. ATP + Deamino-NAD+ + Ammonia <=> AMP + Diphosphate + NAD+ (R00189, EC 6.3.1.5). Catalysed by NAD+ synthase: EMK97_06200.

Coenzyme A biosynthesis, pantothenate => CoA (module M00120, complete in this genome)
Step 1: Pantothenate <=> D-4'-Phosphopantothenate. ATP + Pantothenate <=> ADP + D-4'-Phosphopantothenate (R03018, EC 2.7.1.33). Catalysed by type III pantothenate kinase: EMK97_09895.
Step 2: D-4'-Phosphopantothenate <=> (R)-4'-Phosphopantothenoyl-L-cysteine. CTP + D-4'-Phosphopantothenate + L-Cysteine <=> CMP + Diphosphate + (R)-4'-Phosphopantothenoyl-L-cysteine (R04231, EC 6.3.2.5). Catalysed by phosphopantothenoylcysteine decarboxylase / phosphopantothenate---cysteine ligase: coaBC (EMK97_12125).
Step 3: (R)-4'-Phosphopantothenoyl-L-cysteine <=> Pantetheine 4'-phosphate. (R)-4'-Phosphopantothenoyl-L-cysteine <=> Pantetheine 4'-phosphate + CO2 (R03269, EC 4.1.1.36). Catalysed by phosphopantothenoylcysteine decarboxylase / phosphopantothenate---cysteine ligase: coaBC.
Step 4: Pantetheine 4'-phosphate <=> Dephospho-CoA. ATP + Pantetheine 4'-phosphate <=> Diphosphate + Dephospho-CoA (R03035, EC 2.7.7.3). Catalysed by pantetheine-phosphate adenylyltransferase: EMK97_12170.
Step 5: Dephospho-CoA <=> CoA. ATP + Dephospho-CoA <=> ADP + CoA (R00130, EC 2.7.1.24). Catalysed by dephospho-CoA kinase: EMK97_14220.

Biotin biosynthesis, pimeloyl-ACP/CoA => biotin (module M00123, complete in this genome)
Step 1: Pimeloyl-[acyl-carrier protein] <=> 8-Amino-7-oxononanoate. Pimeloyl-[acyl-carrier protein] + L-Alanine <=> 8-Amino-7-oxononanoate + Acyl-carrier protein + CO2 (R10124, EC 2.3.1.47). Catalysed by 8-amino-7-oxononanoate synthase: EMK97_02245.
Step 2: New starting compound: Pimeloyl-CoA <=> 8-Amino-7-oxononanoate. Pimeloyl-CoA + L-Alanine <=> 8-Amino-7-oxononanoate + CoA + CO2 (R03210, EC 2.3.1.47). Catalysed by 8-amino-7-oxononanoate synthase: EMK97_02245.
Step 3: 8-Amino-7-oxononanoate <=> 7,8-Diaminononanoate. S-Adenosyl-L-methionine + 8-Amino-7-oxononanoate <=> S-Adenosyl-4-methylthio-2-oxobutanoate + 7,8-Diaminononanoate (R03231, EC 2.6.1.62). Catalysed by adenosylmethionine---8-amino-7-oxononanoate aminotransferase: EMK97_02255.
Step 4: 7,8-Diaminononanoate <=> Dethiobiotin. ATP + 7,8-Diaminononanoate + CO2 <=> ADP + Orthophosphate + Dethiobiotin (R03182, EC 6.3.3.3). Catalysed by dethiobiotin synthetase: bioD (EMK97_02235).
Step 5: Dethiobiotin <=> Biotin. Dethiobiotin + Sulfur donor + 2 S-Adenosyl-L-methionine + 2 e- + 2 H+ <=> Biotin + 2 L-Methionine + 2 5'-Deoxyadenosine (R01078, EC 2.8.1.6). Catalysed by biotin synthase: bioB (EMK97_02250).

Molybdenum cofactor biosynthesis, GTP => molybdenum cofactor (module M00880, complete in this genome)
Step 1: GTP <=> (8S)-3',8-Cyclo-7,8-dihydroguanosine 5'-triphosphate. GTP + S-Adenosyl-L-methionine + Reduced acceptor <=> (8S)-3',8-Cyclo-7,8-dihydroguanosine 5'-triphosphate + 5'-Deoxyadenosine + L-Methionine + Acceptor (R09394, EC 4.1.99.22). Catalysed by GTP 3',8-cyclase: moaA (EMK97_13010).
Step 2: (8S)-3',8-Cyclo-7,8-dihydroguanosine 5'-triphosphate <=> Precursor Z. (8S)-3',8-Cyclo-7,8-dihydroguanosine 5'-triphosphate + H2O <=> Precursor Z + Diphosphate (R11372, EC 4.6.1.17). Catalysed by cyclic pyranopterin monophosphate synthase: moaC (EMK97_12995).
Step 3: Precursor Z <=> Molybdopterin. Precursor Z + 2 Thiocarboxy-[sulfur-carrier protein] <=> Molybdopterin + 2 Sulfur-carrier protein (R09395, EC 2.8.1.12). Catalysed by molybdopterin synthase catalytic subunit: moaE (EMK97_12985).
Step 4: Molybdopterin <=> Adenylated molybdopterin. ATP + Molybdopterin <=> Diphosphate + Adenylated molybdopterin (R09726, EC 2.7.7.75). Catalysed by molybdopterin adenylyltransferase: moaB (EMK97_13000).
Step 5: Adenylated molybdopterin <=> Molybdoenzyme molybdenum cofactor. Adenylated molybdopterin + Molybdate <=> Molybdoenzyme molybdenum cofactor + AMP + H2O (R09735, EC 2.10.1.1). Catalysed by molybdopterin molybdotransferase: EMK97_13015.

Adenine ribonucleotide biosynthesis, IMP => ADP,ATP (module M00049, complete in this genome)
Step 1: IMP <=> N6-(1,2-Dicarboxyethyl)-AMP. GTP + IMP + L-Aspartate <=> GDP + Orthophosphate + N6-(1,2-Dicarboxyethyl)-AMP (R01135, EC 6.3.4.4). Catalysed by adenylosuccinate synthase: EMK97_12875.
Step 2: N6-(1,2-Dicarboxyethyl)-AMP <=> AMP. N6-(1,2-Dicarboxyethyl)-AMP <=> Fumarate + AMP (R01083, EC 4.3.2.2). Catalysed by adenylosuccinate lyase: EMK97_00930.
Step 3: AMP <=> ADP. ATP + AMP <=> 2 ADP (R00127, EC 2.7.4.3). Catalysed by adenylate kinase: EMK97_06135.
Step 4: ADP <=> ATP. ATP + NDP <=> ADP + Nucleoside triphosphate (R00331, EC 2.7.4.6). Catalysed by nucleoside-diphosphate kinase: EMK97_08255.

Polyamine biosynthesis, arginine => agmatine => putrescine => spermidine (module M00133, complete in this genome)
Step 1: L-Arginine <=> Agmatine. L-Arginine <=> Agmatine + CO2 (R00566, EC 4.1.1.19). Catalysed by arginine decarboxylase: speA (EMK97_06615).
Step 2: Agmatine <=> Putrescine. Agmatine + H2O <=> Putrescine + Urea (R01157, EC 3.5.3.11). Catalysed by agmatinase: EMK97_05850, speB (EMK97_06610).
Step 3: New starting compound: S-Adenosyl-L-methionine <=> S-Adenosylmethioninamine. S-Adenosyl-L-methionine + H+ <=> S-Adenosylmethioninamine + CO2 (R00178, EC 4.1.1.50). Catalysed by S-adenosylmethionine decarboxylase: EMK97_06605.
Step 4: S-Adenosylmethioninamine + Putrescine <=> Spermidine. S-Adenosylmethioninamine + Putrescine <=> 5'-Methylthioadenosine + Spermidine (R01920, EC 2.5.1.16). Catalysed by spermidine synthase: EMK97_06600, EMK97_07910, EMK97_08740.

CMP-KDO biosynthesis, ribulose-5P => CMP-KDO (module M00063, complete in this genome)
Step 1: D-Ribulose 5-phosphate <=> D-Arabinose 5-phosphate. D-Arabinose 5-phosphate <=> D-Ribulose 5-phosphate (R01530, EC 5.3.1.13). Catalysed by arabinose-5-phosphate isomerase: EMK97_13315.
Step 2: D-Arabinose 5-phosphate <=> 3-Deoxy-D-manno-octulosonate 8-phosphate. 3-Deoxy-D-manno-octulosonate 8-phosphate + Orthophosphate <=> Phosphoenolpyruvate + D-Arabinose 5-phosphate + H2O (R03254, EC 2.5.1.55). Catalysed by 2-dehydro-3-deoxyphosphooctonate aldolase (KDO 8-P synthase): EMK97_18515.
Step 3: 3-Deoxy-D-manno-octulosonate 8-phosphate <=> 3-Deoxy-D-manno-octulosonate. 3-Deoxy-D-manno-octulosonate 8-phosphate + H2O <=> 3-Deoxy-D-manno-octulosonate + Orthophosphate (R03350, EC 3.1.3.45). Catalysed by 3-deoxy-D-manno-octulosonate 8-phosphate phosphatase (KDO 8-P phosphatase): kdsC (EMK97_13310).
Step 4: 3-Deoxy-D-manno-octulosonate <=> CMP-3-deoxy-D-manno-octulosonate. CTP + 3-Deoxy-D-manno-octulosonate <=> Diphosphate + CMP-3-deoxy-D-manno-octulosonate (R03351, EC 2.7.7.38). Catalysed by 3-deoxy-manno-octulosonate cytidylyltransferase (CMP-KDO synthetase): EMK97_00420.

C1-unit interconversion, prokaryotes (module M00140, complete in this genome)
Step 1: Tetrahydrofolate <=> 5,10-Methylenetetrahydrofolate. 5,10-Methylenetetrahydrofolate + Glycine + H2O <=> Tetrahydrofolate + L-Serine (R00945, EC 2.1.2.1). Catalysed by glycine hydroxymethyltransferase: EMK97_07505.
